Pathway: Metabolic pathways - Streptomyces alboflavus (part 5 of 9)
KEGG pathway salf01100
Organism: Streptomyces alboflavus (Prokaryotes > Bacteria > Actinomycetota > Streptomyces)
Derived from the reference map by orthology, which does not show that the pathway is active here.

Fatty acid biosynthesis, initiation (module M00082, partly present):
(3) From the substrate of step 1: Acetyl-CoA <=> Acetyl-[acyl-carrier protein]. Reaction R01624. No gene is listed for this step.
(4) Acetyl-[acyl-carrier protein] + Malonyl-[acyl-carrier protein] <=> Acetoacetyl-[acp]. Acetyl-[acyl-carrier protein] + Malonyl-[acyl-carrier protein] <=> Acetoacetyl-[acp] + CO2 + Acyl-carrier protein (R04355, EC 2.3.1.179). Catalysed by 3-oxoacyl-[acyl-carrier-protein] synthase II: SMD44_00405, fabF (SMD44_02637), SMD44_04062, SMD44_04063, SMD44_08691, SMD44_08692, SMD44_08693.
  Alternative to steps 3-4: Acetyl-CoA + Malonyl-[acyl-carrier protein] <=> Acetoacetyl-[acp]. Acetyl-CoA + Malonyl-[acyl-carrier protein] <=> Acetoacetyl-[acp] + CoA + CO2 (R10707, EC 2.3.1.180). Catalysed by 3-oxoacyl-[acyl-carrier-protein] synthase III: fabH (SMD44_00047), SMD44_00400, fabH (SMD44_00402), SMD44_00403, fabH (SMD44_00407), fabH (SMD44_02635), fabH (SMD44_04065), fabH (SMD44_07127).

Semi-phosphorylative Entner-Doudoroff pathway, gluconate => glycerate-3P (module M00308, partly present):
(1) D-Gluconic acid <=> 2-Dehydro-3-deoxy-D-gluconate. Reaction R01538. No gene is listed for this step.
(2) 2-Dehydro-3-deoxy-D-gluconate <=> 2-Dehydro-3-deoxy-6-phospho-D-gluconate. ATP + 2-Dehydro-3-deoxy-D-gluconate <=> ADP + 2-Dehydro-3-deoxy-6-phospho-D-gluconate (R01541, EC 2.7.1.45). Catalysed by 2-dehydro-3-deoxygluconokinase: kdgK (SMD44_02611), kdgK (SMD44_05577).
(3) 2-Dehydro-3-deoxy-6-phospho-D-gluconate <=> D-Glyceraldehyde 3-phosphate + Pyruvate (R05605, EC 4.1.2.14). Catalysed by 2-dehydro-3-deoxyphosphogluconate aldolase / (4S)-4-hydroxy-2-oxoglutarate aldolase: eda (SMD44_02525), eda (SMD44_02610).
(4) D-Glyceraldehyde 3-phosphate <=> 3-Phospho-D-glyceroyl phosphate. Reaction R01061 (SMD44_02101, SMD44_07883, SMD44_08134), as in step 6 of module M00001.
(5) 3-Phospho-D-glyceroyl phosphate <=> 3-Phospho-D-glycerate. Reaction R01512 (SMD44_02100), as in step 7 of module M00001.

Molybdenum cofactor biosynthesis, GTP => molybdenum cofactor (module M00880, partly present):
(1) GTP <=> (8S)-3',8-Cyclo-7,8-dihydroguanosine 5'-triphosphate. GTP + S-Adenosyl-L-methionine + Reduced acceptor <=> (8S)-3',8-Cyclo-7,8-dihydroguanosine 5'-triphosphate + 5'-Deoxyadenosine + L-Methionine + Acceptor (R09394, EC 4.1.99.22). Catalysed by GTP 3',8-cyclase: SMD44_01954.
(2) (8S)-3',8-Cyclo-7,8-dihydroguanosine 5'-triphosphate <=> Precursor Z. (8S)-3',8-Cyclo-7,8-dihydroguanosine 5'-triphosphate + H2O <=> Precursor Z + Diphosphate (R11372, EC 4.6.1.17). Catalysed by cyclic pyranopterin monophosphate synthase: moaC (SMD44_03553).
(3) Precursor Z <=> Molybdopterin. Precursor Z + 2 Thiocarboxy-[sulfur-carrier protein] <=> Molybdopterin + 2 Sulfur-carrier protein (R09395, EC 2.8.1.12). Catalysed by molybdopterin synthase catalytic subunit: SMD44_05773.
(4) Molybdopterin <=> Adenylated molybdopterin. Reaction R09726. No gene is listed for this step.
(5) Adenylated molybdopterin <=> Molybdoenzyme molybdenum cofactor. Adenylated molybdopterin + Molybdate <=> Molybdoenzyme molybdenum cofactor + AMP + H2O (R09735, EC 2.10.1.1). Catalysed by molybdopterin molybdotransferase: moeA (SMD44_03554), SMD44_04460.

Betaine degradation, bacteria, betaine => pyruvate (module M00975, partly present):
(1) Betaine <=> N,N-Dimethylglycine. Reaction R13016. No gene is listed for this step.
(2) N,N-Dimethylglycine <=> Sarcosine. N,N-Dimethylglycine + Tetrahydrofolate + Oxygen <=> Sarcosine + 5,10-Methylenetetrahydrofolate + Hydrogen peroxide (R01564, EC 1.5.3.10). Catalysed by dimethylglycine oxidase: SMD44_01424.
(3) Sarcosine <=> Glycine. Sarcosine + H2O + Oxygen <=> Glycine + Formaldehyde + Hydrogen peroxide (R00610, EC 1.5.3.1). Catalysed by sarcosine oxidase: SMD44_01425.
(4) Glycine <=> L-Serine. Reaction R00945 (glyA), as in step 6 of module M00532.
(5) L-Serine <=> Pyruvate. L-Serine <=> Pyruvate + Ammonia (R00220, EC 4.3.1.17, 4.3.1.19). Catalysed by L-serine dehydratase: SMD44_06069; threonine dehydratase: SMD44_05553.

Ergothioneine biosynthesis, bacteria, histidine => ergothioneine (module M01062, partly present):
(1) L-Glutamate + L-Cysteine <=> gamma-L-Glutamyl-L-cysteine. ATP + L-Glutamate + L-Cysteine <=> ADP + Orthophosphate + gamma-L-Glutamyl-L-cysteine (R00894, EC 6.3.2.2). Catalysed by glutamate---cysteine ligase: SMD44_07737.
(2) New starting compound: L-Histidine <=> Hercynine. L-Histidine + 3 S-Adenosyl-L-methionine + H+ <=> Hercynine + 3 S-Adenosyl-L-homocysteine (R01169, EC 2.1.1.44). Catalysed by L-histidine Nalpha-methyltransferase: SMD44_07734.
(3) gamma-L-Glutamyl-L-cysteine + Hercynine <=> gamma-L-Glutamyl-S-(hercyn-2-yl)-L-cysteine S-oxide. Hercynine + gamma-L-Glutamyl-L-cysteine + Oxygen <=> gamma-L-Glutamyl-S-(hercyn-2-yl)-L-cysteine S-oxide + H2O (R11013, EC 1.14.99.50). Catalysed by gamma-glutamyl hercynylcysteine S-oxide synthase: SMD44_07736.
(4) gamma-L-Glutamyl-S-(hercyn-2-yl)-L-cysteine S-oxide <=> S-(Hercyn-2-yl)-L-cysteine S-oxide. gamma-L-Glutamyl-S-(hercyn-2-yl)-L-cysteine S-oxide + H2O <=> S-(Hercyn-2-yl)-L-cysteine S-oxide + L-Glutamate (R11021, EC 3.5.1.118). Catalysed by gamma-glutamyl hercynylcysteine S-oxide hydrolase: SMD44_07735.
(5) S-(Hercyn-2-yl)-L-cysteine S-oxide <=> Ergothioneine. Reaction R11023. No gene is listed for this step.

Phenylalanine biosynthesis, chorismate => phenylpyruvate => phenylalanine (module M00024, partly present):
(1) Chorismate <=> Prephenate (R01715, EC 5.4.99.5). Catalysed by chorismate mutase: tyrA1 (SMD44_02204); chorismate mutase: pheA1 (SMD44_00717), pheA1 (SMD44_05304); chorismate mutase: aroH (SMD44_01884).
(2) Prephenate <=> Phenylpyruvate. Prephenate <=> Phenylpyruvate + H2O + CO2 (R01373, EC 4.2.1.51, 4.2.1.91). Catalysed by cyclohexadienyl dehydratase: pheC (SMD44_08395); prephenate dehydratase: pheA2 (SMD44_04246).
(3) Phenylpyruvate <=> L-Phenylalanine. L-Phenylalanine + 2-Oxoglutarate <=> Phenylpyruvate + L-Glutamate (R00694, EC 2.6.1.1, 2.6.1.9). Catalysed by aspartate aminotransferase: SMD44_05207, SMD44_06527; histidinol-phosphate aminotransferase: hisC.

C10-C20 isoprenoid biosynthesis, bacteria (module M00364, partly present):
(1) Dimethylallyl diphosphate + Isopentenyl diphosphate <=> Geranyl diphosphate. Dimethylallyl diphosphate + Isopentenyl diphosphate <=> Diphosphate + Geranyl diphosphate (R01658, EC 2.5.1.1). Catalysed by geranylgeranyl diphosphate synthase, type I: idsA (SMD44_05831), idsA (SMD44_07317), idsA (SMD44_08623).
(2) Geranyl diphosphate + Isopentenyl diphosphate <=> trans,trans-Farnesyl diphosphate. Geranyl diphosphate + Isopentenyl diphosphate <=> Diphosphate + trans,trans-Farnesyl diphosphate (R02003, EC 2.5.1.10). Catalysed by geranylgeranyl diphosphate synthase, type I: idsA.
(3) trans,trans-Farnesyl diphosphate + Isopentenyl diphosphate <=> Geranylgeranyl diphosphate. trans,trans-Farnesyl diphosphate + Isopentenyl diphosphate <=> Diphosphate + Geranylgeranyl diphosphate (R02061, EC 2.5.1.29). Catalysed by geranylgeranyl diphosphate synthase, type I: idsA.

Polyamine biosynthesis, arginine => agmatine => putrescine => spermidine (module M00133, partly present):
(1) L-Arginine <=> Agmatine. L-Arginine <=> Agmatine + CO2 (R00566, EC 4.1.1.19). Catalysed by arginine decarboxylase: SMD44_07813.
(2) Agmatine <=> Putrescine. Agmatine + H2O <=> Putrescine + Urea (R01157, EC 3.5.3.11). Catalysed by agmatinase: SMD44_07611.
(3) New starting compound: S-Adenosyl-L-methionine <=> S-Adenosylmethioninamine. Reaction R00178. No gene is listed for this step.
(4) S-Adenosylmethioninamine + Putrescine <=> Spermidine. S-Adenosylmethioninamine + Putrescine <=> 5'-Methylthioadenosine + Spermidine (R01920, EC 2.5.1.16). Catalysed by spermidine synthase: speE (SMD44_04630).

C1-unit interconversion, prokaryotes (module M00140, partly present):
(1) Tetrahydrofolate <=> 5,10-Methylenetetrahydrofolate. Reaction R00945 (glyA), as in step 6 of module M00532.
(2) 5,10-Methylenetetrahydrofolate <=> 5,10-Methenyltetrahydrofolate. 5,10-Methylenetetrahydrofolate + NADP+ <=> 5,10-Methenyltetrahydrofolate + NADPH (R01220, EC 1.5.1.5). Catalysed by methylenetetrahydrofolate dehydrogenase (NADP+) / methenyltetrahydrofolate cyclohydrolase: folD (SMD44_05340).
(3) 5,10-Methenyltetrahydrofolate <=> 10-Formyltetrahydrofolate. 5,10-Methenyltetrahydrofolate + H2O <=> 10-Formyltetrahydrofolate + H+ (R01655, EC 3.5.4.9). Catalysed by methylenetetrahydrofolate dehydrogenase (NADP+) / methenyltetrahydrofolate cyclohydrolase: folD.
(4) 10-Formyltetrahydrofolate <=> Tetrahydrofolate. Reaction R00943. No gene is listed for this step.

Histidine degradation, histidine => N-formiminoglutamate => glutamate (module M00045, partly present):
(1) L-Histidine <=> Urocanate. L-Histidine <=> Urocanate + Ammonia (R01168, EC 4.3.1.3). Catalysed by histidine ammonia-lyase: hutH (SMD44_03426), hutH (SMD44_05533), hutH (SMD44_08272).
(2) Urocanate <=> 4-Imidazolone-5-propanoate. 4-Imidazolone-5-propanoate <=> Urocanate + H2O (R02914, EC 4.2.1.49). Catalysed by urocanate hydratase: hutU (SMD44_03414).
(3) 4-Imidazolone-5-propanoate <=> N-Formimino-L-glutamate. 4-Imidazolone-5-propanoate + H2O <=> N-Formimino-L-glutamate (R02288, EC 3.5.2.7). Catalysed by imidazolonepropionase: hutI (SMD44_03411).
(4) N-Formimino-L-glutamate <=> N-Formyl-L-glutamate. Reaction R02286. No gene is listed for this step.
(5) N-Formyl-L-glutamate <=> L-Glutamate. Reaction R00525. No gene is listed for this step.

Isoleucine biosynthesis, pyruvate => 2-oxobutanoate (module M00535, partly present):
(1) Pyruvate <=> (R)-2-Methylmalate. Reaction R07399. No gene is listed for this step.
(2) (R)-2-Methylmalate <=> 2-Methylmaleate. (R)-2-Methylmalate <=> 2-Methylmaleate + H2O (R03896, EC 4.2.1.35). Catalysed by 3-isopropylmalate/(R)-2-methylmalate dehydratase large subunit: leuC; 3-isopropylmalate/(R)-2-methylmalate dehydratase small subunit: leuD.
(3) 2-Methylmaleate <=> D-erythro-3-Methylmalate. 2-Methylmaleate + H2O <=> D-erythro-3-Methylmalate (R03898, EC 4.2.1.35). Catalysed by 3-isopropylmalate/(R)-2-methylmalate dehydratase large subunit: leuC; 3-isopropylmalate/(R)-2-methylmalate dehydratase small subunit: leuD.
(4) D-erythro-3-Methylmalate <=> 2-Oxobutanoate. 2-Oxobutanoate + CO2 + NADH + H+ <=> D-erythro-3-Methylmalate + NAD+ (R00994, EC 1.1.1.85). Catalysed by 3-isopropylmalate dehydrogenase: leuB.

dTDP-L-Rha biosynthesis, Glc-1P => dTDP-L-Rha (module M00793, partly present):
(1) D-Glucose 1-phosphate <=> dTDP-glucose. dTTP + D-Glucose 1-phosphate <=> Diphosphate + dTDP-glucose (R02328, EC 2.7.7.24). Catalysed by glucose-1-phosphate thymidylyltransferase: SMD44_08259.
(2) dTDP-glucose <=> dTDP-4-oxo-6-deoxy-D-glucose. dTDP-glucose <=> dTDP-4-oxo-6-deoxy-D-glucose + H2O (R06513, EC 4.2.1.46). Catalysed by dTDP-glucose 4,6-dehydratase: SMD44_08258.
(3) dTDP-4-oxo-6-deoxy-D-glucose <=> dTDP-4-dehydro-beta-L-rhamnose (R06514, EC 5.1.3.13). Catalysed by dTDP-4-dehydrorhamnose 3,5-epimerase: rfbC (SMD44_08048).
(4) dTDP-4-dehydro-beta-L-rhamnose <=> dTDP-L-rhamnose. Reaction R02777. No gene is listed for this step.

dTDP-L-megosamine biosynthesis (module M00800, partly present):
(1) dTDP-4-oxo-6-deoxy-D-glucose <=> dTDP-3,4-dioxo-2,6-dideoxy-D-glucose. dTDP-4-oxo-6-deoxy-D-glucose <=> dTDP-3,4-dioxo-2,6-dideoxy-D-glucose + H2O (R05518, EC 4.2.1.159). Catalysed by dTDP-4-dehydro-6-deoxy-alpha-D-glucopyranose 2,3-dehydratase: SMD44_08278.
(2) dTDP-3,4-dioxo-2,6-dideoxy-D-glucose <=> dTDP-3-amino-2,3,6-trideoxy-4-keto-D-glucose. dTDP-3,4-dioxo-2,6-dideoxy-D-glucose + L-Glutamate <=> dTDP-3-amino-2,3,6-trideoxy-4-keto-D-glucose + 2-Oxoglutarate (R06631, EC 2.6.1.-). Catalysed by dTDP-3-amino-2,3,6-trideoxy-4-keto-D-glucose/dTDP-3-amino-3,4,6-trideoxy-alpha-D-glucose/dTDP-2,6-dideoxy-D-kanosamine transaminase: SMD44_08276.
(3) dTDP-3-amino-2,3,6-trideoxy-4-keto-D-glucose <=> dTDP-3-N,N-dimethylamino-2,3,6-trideoxy-4-keto-D-glucose. Reaction R11045. No gene is listed for this step.
(4) dTDP-3-N,N-dimethylamino-2,3,6-trideoxy-4-keto-D-glucose <=> dTDP-3-N,N-dimethylamino-4-oxo-2,3,6-trideoxy-L-allose (R11046, EC 5.1.3.-). Catalysed by 5-epimerase: rfbC (SMD44_08279).
(5) dTDP-3-N,N-dimethylamino-4-oxo-2,3,6-trideoxy-L-allose <=> dTDP-L-megosamine. Reaction R11047. No gene is listed for this step.

Thiamine salvage pathway, HMP/HET => TMP (module M00899, partly present):
(1) 5-(2-Hydroxyethyl)-4-methylthiazole <=> 4-Methyl-5-(2-phosphooxyethyl)thiazole. Reaction R04448. No gene is listed for this step.
(2) New starting compound: 4-Amino-5-hydroxymethyl-2-methylpyrimidine <=> 4-Amino-2-methyl-5-(phosphooxymethyl)pyrimidine. ATP + 4-Amino-5-hydroxymethyl-2-methylpyrimidine <=> ADP + 4-Amino-2-methyl-5-(phosphooxymethyl)pyrimidine (R03471, EC 2.7.1.49). Catalysed by hydroxymethylpyrimidine/phosphomethylpyrimidine kinase: thiD.
(3) 4-Amino-2-methyl-5-(phosphooxymethyl)pyrimidine <=> 4-Amino-5-hydroxymethyl-2-methylpyrimidine diphosphate. Reaction R04509 (thiD), as in step 7 of module M00895.
(4) 4-Amino-5-hydroxymethyl-2-methylpyrimidine diphosphate + 4-Methyl-5-(2-phosphooxyethyl)thiazole <=> Thiamin monophosphate. 4-Amino-5-hydroxymethyl-2-methylpyrimidine diphosphate + 4-Methyl-5-(2-phosphooxyethyl)thiazole <=> Diphosphate + Thiamin monophosphate (R03223, EC 2.5.1.3). Catalysed by thiamine-phosphate pyrophosphorylase: thiE.

Further reactions:
  Acetoacetyl-[acp] <=> (3R)-3-Hydroxybutanoyl-[acyl-carrier protein]. (3R)-3-Hydroxybutanoyl-[acyl-carrier protein] + NADP+ <=> Acetoacetyl-[acp] + NADPH + H+ (R04533, EC 1.1.1.100). Catalysed by 3-oxoacyl-[acyl-carrier protein] reductase: fabG (SMD44_00043), fabG (SMD44_00401), fabG (SMD44_01283), fabG (SMD44_01363), fabG (SMD44_01947), fabG (SMD44_01974), SMD44_02054, SMD44_04066, fabG (SMD44_05007), SMD44_06278, SMD44_06377, SMD44_06880, fabG (SMD44_07221), fabG (SMD44_08284), fabG (SMD44_08688).
  But-2-enoyl-[acyl-carrier protein] <=> Butyryl-[acp]. Butyryl-[acp] + NADP+ <=> But-2-enoyl-[acyl-carrier protein] + NADPH + H+ (R04430, EC 1.3.1.104). Catalysed by enoyl-[acyl-carrier protein] reductase III: SMD44_08690.
  Butyryl-[acp] + Malonyl-[acyl-carrier protein] <=> 3-Oxohexanoyl-[acp]. Butyryl-[acp] + Malonyl-[acyl-carrier protein] <=> 3-Oxohexanoyl-[acp] + CO2 + Acyl-carrier protein (R04952, EC 2.3.1.179). Catalysed by 3-oxoacyl-[acyl-carrier-protein] synthase II: SMD44_00405, fabF, SMD44_04062, SMD44_04063, SMD44_08691, SMD44_08692, SMD44_08693.
  3-Oxohexanoyl-[acp] <=> (3R)-3-Hydroxyhexanoyl-[acyl-carrier protein]. (3R)-3-Hydroxyhexanoyl-[acyl-carrier protein] + NADP+ <=> 3-Oxohexanoyl-[acp] + NADPH + H+ (R04953, EC 1.1.1.100). Catalysed by 3-oxoacyl-[acyl-carrier protein] reductase: fabG, SMD44_02054, SMD44_04066, SMD44_06278, SMD44_06377, SMD44_06880.
  trans-Hex-2-enoyl-[acp] <=> Hexanoyl-[acp]. Hexanoyl-[acp] + NADP+ <=> trans-Hex-2-enoyl-[acp] + NADPH + H+ (R04956, EC 1.3.1.104). Catalysed by enoyl-[acyl-carrier protein] reductase III: SMD44_08690.
  Hexanoyl-[acp] + Malonyl-[acyl-carrier protein] <=> 3-Oxooctanoyl-[acp]. Hexanoyl-[acp] + Malonyl-[acyl-carrier protein] <=> 3-Oxooctanoyl-[acp] + CO2 + Acyl-carrier protein (R04957, EC 2.3.1.179). Catalysed by 3-oxoacyl-[acyl-carrier-protein] synthase II: SMD44_00405, fabF, SMD44_04062, SMD44_04063, SMD44_08691, SMD44_08692, SMD44_08693.
  3-Oxooctanoyl-[acp] <=> (3R)-3-Hydroxyoctanoyl-[acyl-carrier protein]. (3R)-3-Hydroxyoctanoyl-[acyl-carrier protein] + NADP+ <=> 3-Oxooctanoyl-[acp] + NADPH + H+ (R04536, EC 1.1.1.100). Catalysed by 3-oxoacyl-[acyl-carrier protein] reductase: fabG, SMD44_02054, SMD44_04066, SMD44_06278, SMD44_06377, SMD44_06880.
  trans-Oct-2-enoyl-[acp] <=> Octanoyl-[acp]. Octanoyl-[acp] + NADP+ <=> trans-Oct-2-enoyl-[acp] + NADPH + H+ (R04959, EC 1.3.1.104). Catalysed by enoyl-[acyl-carrier protein] reductase III: SMD44_08690.
  Octanoyl-[acp] + Malonyl-[acyl-carrier protein] <=> 3-Oxodecanoyl-[acp]. Octanoyl-[acp] + Malonyl-[acyl-carrier protein] <=> 3-Oxodecanoyl-[acp] + CO2 + Acyl-carrier protein (R04960, EC 2.3.1.179). Catalysed by 3-oxoacyl-[acyl-carrier-protein] synthase II: SMD44_00405, fabF, SMD44_04062, SMD44_04063, SMD44_08691, SMD44_08692, SMD44_08693.
  3-Oxodecanoyl-[acp] <=> (3R)-3-Hydroxydecanoyl-[acyl-carrier protein]. (3R)-3-Hydroxydecanoyl-[acyl-carrier protein] + NADP+ <=> 3-Oxodecanoyl-[acp] + NADPH (R04534, EC 1.1.1.100). Catalysed by 3-oxoacyl-[acyl-carrier protein] reductase: fabG, SMD44_02054, SMD44_04066, SMD44_06278, SMD44_06377, SMD44_06880.
  trans-Dec-2-enoyl-[acp] <=> Decanoyl-[acp]. Decanoyl-[acp] + NADP+ <=> trans-Dec-2-enoyl-[acp] + NADPH + H+ (R04962, EC 1.3.1.104). Catalysed by enoyl-[acyl-carrier protein] reductase III: SMD44_08690.
  Decanoyl-[acp] + Malonyl-[acyl-carrier protein] <=> 3-Oxododecanoyl-[acp]. Decanoyl-[acp] + Malonyl-[acyl-carrier protein] <=> 3-Oxododecanoyl-[acp] + CO2 + Acyl-carrier protein (R04963, EC 2.3.1.179). Catalysed by 3-oxoacyl-[acyl-carrier-protein] synthase II: SMD44_00405, fabF, SMD44_04062, SMD44_04063, SMD44_08691, SMD44_08692, SMD44_08693.
  3-Oxododecanoyl-[acp] <=> (3R)-3-Hydroxydodecanoyl-[acyl-carrier protein]. (3R)-3-Hydroxydodecanoyl-[acyl-carrier protein] + NADP+ <=> 3-Oxododecanoyl-[acp] + NADPH + H+ (R04964, EC 1.1.1.100). Catalysed by 3-oxoacyl-[acyl-carrier protein] reductase: fabG, SMD44_02054, SMD44_04066, SMD44_06278, SMD44_06377, SMD44_06880.
  trans-Dodec-2-enoyl-[acp] <=> Dodecanoyl-[acyl-carrier protein]. Dodecanoyl-[acyl-carrier protein] + NADP+ <=> trans-Dodec-2-enoyl-[acp] + NADPH + H+ (R04725, EC 1.3.1.104). Catalysed by enoyl-[acyl-carrier protein] reductase III: SMD44_08690.
  Dodecanoyl-[acyl-carrier protein] + Malonyl-[acyl-carrier protein] <=> 3-Oxotetradecanoyl-[acp]. Dodecanoyl-[acyl-carrier protein] + Malonyl-[acyl-carrier protein] <=> 3-Oxotetradecanoyl-[acp] + CO2 + Acyl-carrier protein (R04726, EC 2.3.1.179). Catalysed by 3-oxoacyl-[acyl-carrier-protein] synthase II: SMD44_00405, fabF, SMD44_04062, SMD44_04063, SMD44_08691, SMD44_08692, SMD44_08693.
  3-Oxotetradecanoyl-[acp] <=> (3R)-3-Hydroxytetradecanoyl-[acyl-carrier protein]. (3R)-3-Hydroxytetradecanoyl-[acyl-carrier protein] + NADP+ <=> 3-Oxotetradecanoyl-[acp] + NADPH + H+ (R04566, EC 1.1.1.100). Catalysed by 3-oxoacyl-[acyl-carrier protein] reductase: fabG, SMD44_02054, SMD44_04066, SMD44_06278, SMD44_06377, SMD44_06880.
  trans-Tetradec-2-enoyl-[acp] <=> Tetradecanoyl-[acp]. Tetradecanoyl-[acp] + NADP+ <=> trans-Tetradec-2-enoyl-[acp] + NADPH + H+ (R04967, EC 1.3.1.104). Catalysed by enoyl-[acyl-carrier protein] reductase III: SMD44_08690.
  Tetradecanoyl-[acp] + Malonyl-[acyl-carrier protein] <=> 3-Oxohexadecanoyl-[acp]. Tetradecanoyl-[acp] + Malonyl-[acyl-carrier protein] <=> 3-Oxohexadecanoyl-[acp] + CO2 + Acyl-carrier protein (R04968, EC 2.3.1.179). Catalysed by 3-oxoacyl-[acyl-carrier-protein] synthase II: SMD44_00405, fabF, SMD44_04062, SMD44_04063, SMD44_08691, SMD44_08692, SMD44_08693.
  3-Oxohexadecanoyl-[acp] <=> (3R)-3-Hydroxypalmitoyl-[acyl-carrier protein]. (3R)-3-Hydroxypalmitoyl-[acyl-carrier protein] + NADP+ <=> 3-Oxohexadecanoyl-[acp] + NADPH + H+ (R04543, EC 1.1.1.100). Catalysed by 3-oxoacyl-[acyl-carrier protein] reductase: fabG, SMD44_02054, SMD44_04066, SMD44_06278, SMD44_06377, SMD44_06880.
  trans-Hexadec-2-enoyl-[acp] <=> Hexadecanoyl-[acp]. Hexadecanoyl-[acp] + NADP+ <=> trans-Hexadec-2-enoyl-[acp] + NADPH + H+ (R04970, EC 1.3.1.104). Catalysed by enoyl-[acyl-carrier protein] reductase III: SMD44_08690.
  (25R)-3alpha,7alpha,12alpha-Trihydroxy-5beta-cholestan-26-oyl-CoA <=> (25S)-3alpha,7alpha,12alpha-Trihydroxy-5beta-cholestan-26-oyl-CoA (R08734, EC 5.1.99.4). Catalysed by alpha-methylacyl-CoA racemase: SMD44_07270.
  (25R)-3alpha,7alpha-Dihydroxy-5beta-cholestanoyl-CoA <=> (25S)-3alpha,7alpha-Dihydroxy-5beta-cholestanoyl-CoA (R08739, EC 5.1.99.4). Catalysed by alpha-methylacyl-CoA racemase: SMD44_07270.
  3-Oxopropanoate <=> 3-Hydroxypropanoate. 3-Hydroxypropanoate + NADP+ <=> 3-Oxopropanoate + NADPH + H+ (R09289, EC 1.1.1.-). Catalysed by 3-hydroxypropanoate dehydrogenase: SMD44_05639, rutE (SMD44_05653).
  3-Hydroxypropionyl-CoA <=> Propenoyl-CoA. 3-Hydroxypropionyl-CoA <=> Propenoyl-CoA + H2O (R03045, EC 4.2.1.17). Catalysed by enoyl-CoA hydratase: SMD44_06051; 3-hydroxyacyl-CoA dehydrogenase / enoyl-CoA hydratase / 3-hydroxybutyryl-CoA epimerase: fadJ.
  trans,trans-Farnesyl diphosphate <=> Presqualene diphosphate. 2 trans,trans-Farnesyl diphosphate <=> Diphosphate + Presqualene diphosphate (R00702, EC 2.5.1.21). Catalysed by farnesyl-diphosphate farnesyltransferase: SMD44_p20058.
  Presqualene diphosphate <=> Squalene. Presqualene diphosphate + NADPH + H+ <=> Diphosphate + Squalene + NADP+ (R02872, EC 2.5.1.21). Catalysed by farnesyl-diphosphate farnesyltransferase: SMD44_p20058.
  Long-chain trans-2-enoyl-[acyl-carrier protein] => Long-chain acyl-[acyl-carrier protein]. Long-chain acyl-[acyl-carrier protein] + NAD+ <=> Long-chain trans-2-enoyl-[acyl-carrier protein] + NADH + H+ (R13261, EC 1.3.1.118). Catalysed by meromycolic acid enoyl-[acyl-carrier protein] reductase: fabI (SMD44_01946).
  Very-long-chain trans-2-enoyl-[acyl-carrier protein] => Very-long-chain acyl-[acyl-carrier protein]. Very-long-chain acyl-[acyl-carrier protein] + NAD+ <=> Very-long-chain trans-2-enoyl-[acyl-carrier protein] + NADH + H+ (R13265, EC 1.3.1.118). Catalysed by meromycolic acid enoyl-[acyl-carrier protein] reductase: fabI.
  Ultra-long-chain mono-unsaturated trans-2-enoyl-[acyl-carrier protein] <=> Ultra-long-chain mono-unsaturated acyl-[acyl-carrier protein]. Ultra-long-chain mono-unsaturated acyl-[acyl-carrier protein] + NAD+ <=> Ultra-long-chain mono-unsaturated trans-2-enoyl-[acyl-carrier protein] + NADH + H+ (R13269, EC 1.3.1.118). Catalysed by meromycolic acid enoyl-[acyl-carrier protein] reductase: fabI.
  Ultra-long-chain di-unsaturated trans-2-enoyl-[acyl-carrier protein] <=> Ultra-long-chain di-unsaturated acyl-[acyl-carrier protein]. Ultra-long-chain di-unsaturated acyl-[acyl-carrier protein] + NAD+ <=> Ultra-long-chain di-unsaturated trans-2-enoyl-[acyl-carrier protein] + NADH + H+ (R13273, EC 1.3.1.118). Catalysed by meromycolic acid enoyl-[acyl-carrier protein] reductase: fabI.
  Acetaldehyde <=> Acetyl-CoA. Acetaldehyde + CoA + NAD+ <=> Acetyl-CoA + NADH + H+ (R00228, EC 1.2.1.10). Catalysed by acetaldehyde dehydrogenase / alcohol dehydrogenase: adhE (SMD44_01841), adhE (SMD44_08162).
  3-Oxo-OPC8-CoA <=> OPC6-CoA. OPC6-CoA + Acetyl-CoA <=> CoA + 3-Oxo-OPC8-CoA (R07891, EC 2.3.1.16). Catalysed by acetyl-CoA acyltransferase: SMD44_02572, SMD44_07223, SMD44_02538, SMD44_06631.
  3-Oxo-OPC6-CoA <=> OPC4-CoA. OPC4-CoA + Acetyl-CoA <=> CoA + 3-Oxo-OPC6-CoA (R07895, EC 2.3.1.16). Catalysed by acetyl-CoA acyltransferase: SMD44_02572, SMD44_07223, SMD44_02538, SMD44_06631.
  3-Oxo-OPC4-CoA <=> (+)-7-Isojasmonic acid CoA. (+)-7-Isojasmonic acid CoA + Acetyl-CoA <=> CoA + 3-Oxo-OPC4-CoA (R07899, EC 2.3.1.16). Catalysed by acetyl-CoA acyltransferase: SMD44_02572, SMD44_07223, SMD44_02538, SMD44_06631.
  (2S)-Ethylmalonyl-CoA <=> (2R)-Ethylmalonyl-CoA (R09979, EC 5.1.99.1). Catalysed by methylmalonyl-CoA/ethylmalonyl-CoA epimerase: SMD44_05944.
  (2R)-Ethylmalonyl-CoA <=> (2S)-Methylsuccinyl-CoA (R09292, EC 5.4.99.63). Catalysed by ethylmalonyl-CoA mutase: ecm (SMD44_07017).
  2-Oxoglutarate <=> L-Glutamate. L-Glutamate + NADP+ + H2O <=> 2-Oxoglutarate + Ammonia + NADPH + H+ (R00248, EC 1.4.1.13, 1.4.1.3). Catalysed by glutamate dehydrogenase (NAD(P)+): SMD44_07332; glutamate synthase (NADPH) large chain: gltB (SMD44_02225); glutamate synthase (NADPH) small chain: gltD (SMD44_02140), gltD (SMD44_02224).
  D-Erythrose 4-phosphate + Glycerone phosphate <=> Sedoheptulose 1,7-bisphosphate. Sedoheptulose 1,7-bisphosphate <=> Glycerone phosphate + D-Erythrose 4-phosphate (R01829, EC 4.1.2.13). Catalysed by fructose-bisphosphate aldolase, class II: SMD44_04634.
  5'-Methylthioadenosine <=> 5-Methylthio-D-ribose. 5'-Methylthioadenosine + H2O <=> Adenine + 5-Methylthio-D-ribose (R01401, EC 3.2.2.9). Catalysed by adenosylhomocysteine nucleosidase: SMD44_06753.
  5'-Methylthioadenosine <=> S-Methyl-5-thio-D-ribose 1-phosphate. 5'-Methylthioadenosine + Orthophosphate <=> Adenine + S-Methyl-5-thio-D-ribose 1-phosphate (R01402, EC 2.4.2.28). Catalysed by 5'-methylthioadenosine phosphorylase: SMD44_03562; purine-nucleoside/S-methyl-5'-thioadenosine phosphorylase / adenosine deaminase: yfiH.
  S-Methyl-5-thio-D-ribose 1-phosphate <=> S-Methyl-5-thio-D-ribulose 1-phosphate (R04420, EC 5.3.1.23). Catalysed by methylthioribose-1-phosphate isomerase: mtnA (SMD44_03350).
  Geranylgeranyl diphosphate <=> Prephytoene diphosphate. 2 Geranylgeranyl diphosphate <=> Diphosphate + Prephytoene diphosphate (R02065, EC 2.5.1.32). Catalysed by 15-cis-phytoene synthase: crtB (SMD44_07315).
  Prephytoene diphosphate <=> 15-cis-Phytoene. Prephytoene diphosphate <=> Diphosphate + 15-cis-Phytoene (R04218, EC 2.5.1.32). Catalysed by 15-cis-phytoene synthase: crtB.
  trans-Anhydromevalonate 5-phosphate <=> Isopentenyl phosphate. trans-Anhydromevalonate 5-phosphate <=> Isopentenyl phosphate + CO2 (R12895, EC 4.1.1.126). Catalysed by flavin prenyltransferase: ubiX (SMD44_04997).
  Chorismate <=> 2-Amino-2-deoxyisochorismate. 2-Amino-2-deoxyisochorismate + L-Glutamate <=> Chorismate + L-Glutamine (R08956, EC 2.6.1.86). Catalysed by 2-amino-4-deoxychorismate synthase: phzE (SMD44_02324).
  5-Methylphenazine-1-carboxylate <=> Pyocyanine. 5-Methylphenazine-1-carboxylate + NADH + Oxygen <=> Pyocyanine + NAD+ + CO2 + H2O (R11346, EC 1.14.13.218). Catalysed by 5-methylphenazine-1-carboxylate 1-monooxygenase: SMD44_02958.
  Dolichyl phosphate D-mannose + [Protein]-L-serine <=> (Man)1 (Ser/Thr)1. Dolichyl phosphate D-mannose + [Protein]-L-serine <=> Dolichyl phosphate + G13027 (R07620, EC 2.4.1.109). Catalysed by dolichyl-phosphate-mannose-protein mannosyltransferase: SMD44_03510.
  Chorismate <=> Isochorismate (R01717, EC 5.4.4.2). Catalysed by isochorismate synthase: SMD44_00267, entC (SMD44_08630).
  (1R,6R)-6-Hydroxy-2-succinylcyclohexa-2,4-diene-1-carboxylate <=> 2-Succinylbenzoate. 2-Succinylbenzoate + H2O <=> (1R,6R)-6-Hydroxy-2-succinylcyclohexa-2,4-diene-1-carboxylate (R04031, EC 4.2.1.113). Catalysed by o-succinylbenzoate synthase: menC (SMD44_00381).
  L-2-Aminoadipate 6-semialdehyde <=> L-2-Aminoadipate (R13037). Catalysed by L-aminoadipate-semialdehyde dehydrogenase: SMD44_03590.
  L-2-Aminoadipate <=> 2-Oxoadipate. L-2-Aminoadipate + 2-Oxoglutarate <=> 2-Oxoadipate + L-Glutamate (R01939, EC 2.6.1.39). Catalysed by 2-aminoadipate transaminase: SMD44_04949, SMD44_08471.
  D-Glycerate <=> 2-Phospho-D-glycerate. D-Glycerate + ATP <=> 2-Phospho-D-glycerate + ADP (R08572, EC 2.7.1.165). Catalysed by glycerate 2-kinase: glxK (SMD44_02353), glxK (SMD44_07011).
  Pretetramid <=> 6-Methylpretetramide. S-Adenosyl-L-methionine + Pretetramid <=> S-Adenosyl-L-homocysteine + 6-Methylpretetramide (R09189, EC 2.1.1.-). Catalysed by C-methyltransferase: SMD44_04054.
  Malonyl-[acp] methyl ester <=> 3-Ketoglutaryl-[acp] methyl ester. Malonyl-[acp] methyl ester + Malonyl-[acyl-carrier protein] <=> 3-Ketoglutaryl-[acp] methyl ester + CO2 + Acyl-carrier protein (R10115, EC 2.3.1.179). Catalysed by 3-oxoacyl-[acyl-carrier-protein] synthase II: SMD44_00405, fabF, SMD44_04062, SMD44_04063, SMD44_08691, SMD44_08692, SMD44_08693.
  3-Ketoglutaryl-[acp] methyl ester <=> 3-Hydroxyglutaryl-[acp] methyl ester. 3-Ketoglutaryl-[acp] methyl ester + NADPH + H+ <=> 3-Hydroxyglutaryl-[acp] methyl ester + NADP+ (R10116, EC 1.1.1.100). Catalysed by 3-oxoacyl-[acyl-carrier protein] reductase: fabG, SMD44_02054, SMD44_04066, SMD44_06278, SMD44_06377, SMD44_06880.
  Glutaryl-[acp] methyl ester <=> 3-Ketopimeloyl-[acp] methyl ester. Glutaryl-[acp] methyl ester + Malonyl-[acyl-carrier protein] <=> 3-Ketopimeloyl-[acp] methyl ester + CO2 + Acyl-carrier protein (R10119, EC 2.3.1.179). Catalysed by 3-oxoacyl-[acyl-carrier-protein] synthase II: SMD44_00405, fabF, SMD44_04062, SMD44_04063, SMD44_08691, SMD44_08692, SMD44_08693.
  3-Ketopimeloyl-[acp] methyl ester <=> 3-Hydroxypimeloyl-[acp] methyl ester. 3-Ketopimeloyl-[acp] methyl ester + NADPH + H+ <=> 3-Hydroxypimeloyl-[acp] methyl ester + NADP+ (R10120, EC 1.1.1.100). Catalysed by 3-oxoacyl-[acyl-carrier protein] reductase: fabG, SMD44_02054, SMD44_04066, SMD44_06278, SMD44_06377, SMD44_06880.
  4-Methoxy-2,2'-bipyrrole-5-carbaldehyde + 2-Methyl-3-n-amyl-pyrrole <=> Prodigiosin. 4-Methoxy-2,2'-bipyrrole-5-carbaldehyde + 2-Methyl-3-n-amyl-pyrrole + ATP <=> Prodigiosin + ADP + Orthophosphate (R11662). Catalysed by prodigiosin/undecylprodigiosin synthetase: pps.
  Uridine <=> alpha-D-Ribose 1-phosphate. Uridine + Orthophosphate <=> Uracil + alpha-D-Ribose 1-phosphate (R01876, EC 2.4.2.3). Catalysed by uridine phosphorylase: udp (SMD44_01717).
  D-Ribulose 1-phosphate <=> Glycerone phosphate. D-Ribulose 1-phosphate <=> Glycerone phosphate + Glycolaldehyde (R12696, EC 4.1.2.17). Catalysed by L-fuculose-phosphate aldolase: fucA (SMD44_01988).
  Demethylmenaquinol <=> Menaquinol. Demethylmenaquinol + S-Adenosyl-L-methionine <=> Menaquinol + S-Adenosyl-L-homocysteine (R09736, EC 2.1.1.163). Catalysed by demethylmenaquinone methyltransferase / 2-methoxy-6-polyprenyl-1,4-benzoquinol methylase: ubiE (SMD44_05068).
  4-Hydroxybenzoate + all-trans-Polyprenyl diphosphate <=> 4-Hydroxy-3-polyprenylbenzoate. all-trans-Polyprenyl diphosphate + 4-Hydroxybenzoate <=> 4-Hydroxy-3-polyprenylbenzoate + Diphosphate (R05000, EC 2.5.1.39). Catalysed by 4-hydroxybenzoate polyprenyltransferase: ubiA (SMD44_04996).
  4-Hydroxy-3-polyprenylbenzoate <=> 2-Polyprenylphenol. 2-Polyprenylphenol + CO2 <=> 4-Hydroxy-3-polyprenylbenzoate (R04985, EC 4.1.1.98). Catalysed by 4-hydroxy-3-polyprenylbenzoate decarboxylase: SMD44_04995; flavin prenyltransferase: ubiX.
  2-Methoxy-6-all-trans-polyprenyl-1,4-benzoquinol <=> 5-Methoxy-2-methyl-3-(all-trans-polyprenyl)benzene-1,4-diol. S-Adenosyl-L-methionine + 2-Methoxy-6-all-trans-polyprenyl-1,4-benzoquinol <=> S-Adenosyl-L-homocysteine + 5-Methoxy-2-methyl-3-(all-trans-polyprenyl)benzene-1,4-diol (R09737, EC 2.1.1.201). Catalysed by demethylmenaquinone methyltransferase / 2-methoxy-6-polyprenyl-1,4-benzoquinol methylase: ubiE.
  UDP-glucose <=> UDP-glucuronate. UDP-glucose + H2O + 2 NAD+ <=> UDP-glucuronate + 2 NADH + 2 H+ (R00286, EC 1.1.1.22). Catalysed by UDPglucose 6-dehydrogenase: SMD44_03393.
  Xylitol <=> D-Xylulose. Xylitol + NAD+ <=> D-Xylulose + NADH + H+ (R01896, EC 1.1.1.14). Catalysed by L-iditol 2-dehydrogenase: SMD44_07180.
  D-Xylulose <=> D-Xylulose 5-phosphate. ATP + D-Xylulose <=> ADP + D-Xylulose 5-phosphate (R01639, EC 2.7.1.17). Catalysed by xylulokinase: xylB (SMD44_02738), xylB (SMD44_07948).
